C_difficile_630 (cumbof/muODE): L-threonine degradation I
Organism: an organism or community that the file does not name
9 reactions and 10 genes.

reaction | equation | compartment | EC | gene rule | PMID
rxn00165_c0: L-serine ammonia-lyase | L-Serine => Pyruvate + NH3 | cytosol | 4.3.1.19 | NC_009089_1_2606 | -
rxn00225_c0: ATP:acetate phosphotransferase | ATP + Acetate <=> ADP + Acetylphosphate | cytosol | 2.7.2.1 | NC_009089_1_1206 or NC_009089_1_1992 | -
rxn00737_c0: L-threonine ammonia-lyase (2-oxobutanoate-forming) | L-Threonine => NH3 + 2-Oxobutyrate | cytosol | 4.3.1.19 | NC_009089_1_2606 | -
rxn04794_c0: propanoyl-CoA:formate C-propanoyltransferase | CoA + 2-Oxobutyrate => Formate + Propionyl-CoA | cytosol | 2.3.1.-, 2.3.1.54 | NC_009089_1_1149 or NC_009089_1_775 | -
rxn00670_c0: propanoyl-CoA:phosphate propanoyltransferase | Phosphate + Propionyl-CoA <=> CoA + Propionyl phosphate | cytosol | 2.3.1.222 | NC_009089_1_1987 or NC_009089_1_2776 | -
rxn00985_c0: ATP:propanoate phosphotransferase | ATP + Propionate <=> ADP + Propionyl phosphate | cytosol | 2.7.2.15, 2.7.2.1 | NC_009089_1_1206 or NC_009089_1_1992 | -
rxn01236_c0: ATP:butanoate 1-phosphotransferase | ATP + Butyrate <=> ADP + Butanoylphosphate | cytosol | 2.7.2.7, 2.7.2.1, 2.7.2.15, 2.7.2.14 | NC_009089_1_123 or NC_009089_1_1992 or NC_009089_1_2467 or NC_009089_1_2515 | -
rxn02812_c0: ATP:branched-chain-fatty-acid 1-phosphotransferase | H+ + ATP + Isobutyrate <=> ADP + 2-Methylpropionyl phosphate | cytosol | 2.7.2.7, 2.7.2.1, 2.7.2.15, 2.7.2.14 | NC_009089_1_123 or NC_009089_1_1992 or NC_009089_1_2467 or NC_009089_1_2515 | -
rxn44493_c0: 2-iminopropanoate deaminase | H2O + 2-iminiopropanoate => Pyruvate + NH3 | cytosol | 3.5.99.10 | - | -